Phenylalanine, tyrosine and tryptophan biosynthesis - Chryseobacterium sp. 6424
KEGG pathway chrz00400
Organism: Chryseobacterium sp. 6424 (Prokaryotes > Bacteria > Bacteroidota > Chryseobacterium)
Projected from a reference pathway through KEGG orthologs, so not all of it need apply to this organism.
Class: Metabolism > Amino acid metabolism

Tryptophan biosynthesis, chorismate => tryptophan (module M00023, complete in this genome):
1. Chorismate => Anthranilate. Chorismate + Ammonia <=> Anthranilate + Pyruvate + H2O (R00985, EC 4.1.3.27). Catalysed by anthranilate synthase component I: CO230_04810; anthranilate synthase component II: CO230_04815. Alternatively: Chorismate + L-Glutamine <=> Anthranilate + Pyruvate + L-Glutamate (R00986, EC 4.1.3.27). Catalysed by anthranilate synthase component I: CO230_04810; anthranilate synthase component II: CO230_04815.
2. Anthranilate <=> N-(5-Phospho-D-ribosyl)anthranilate. N-(5-Phospho-D-ribosyl)anthranilate + Diphosphate <=> Anthranilate + 5-Phospho-alpha-D-ribose 1-diphosphate (R01073, EC 2.4.2.18). Catalysed by anthranilate phosphoribosyltransferase: trpD (CO230_04820).
3. N-(5-Phospho-D-ribosyl)anthranilate <=> 1-(2-Carboxyphenylamino)-1-deoxy-D-ribulose 5-phosphate (R03509, EC 5.3.1.24). Catalysed by phosphoribosylanthranilate isomerase: CO230_04830.
4. 1-(2-Carboxyphenylamino)-1-deoxy-D-ribulose 5-phosphate <=> Indoleglycerol phosphate. 1-(2-Carboxyphenylamino)-1-deoxy-D-ribulose 5-phosphate <=> Indoleglycerol phosphate + CO2 + H2O (R03508, EC 4.1.1.48). Catalysed by indole-3-glycerol phosphate synthase: CO230_04825.
5. Indoleglycerol phosphate <=> L-Tryptophan. L-Serine + Indoleglycerol phosphate <=> L-Tryptophan + D-Glyceraldehyde 3-phosphate + H2O (R02722, EC 4.2.1.20). Catalysed by tryptophan synthase alpha chain: CO230_04840; tryptophan synthase beta chain: trpB (CO230_04835).

Shikimate pathway, phosphoenolpyruvate + erythrose-4P => chorismate (module M00022, partly present):
1. Phosphoenolpyruvate + D-Erythrose 4-phosphate => 2-Dehydro-3-deoxy-D-arabino-heptonate 7-phosphate. Reaction R01826. No gene is listed for this step.
2. 2-Dehydro-3-deoxy-D-arabino-heptonate 7-phosphate => 3-Dehydroquinate. 2-Dehydro-3-deoxy-D-arabino-heptonate 7-phosphate <=> 3-Dehydroquinate + Orthophosphate (R03083, EC 4.2.3.4). Catalysed by 3-dehydroquinate synthase: aroB (CO230_07150).
3. 3-Dehydroquinate <=> 3-Dehydroshikimate. 3-Dehydroquinate <=> 3-Dehydroshikimate + H2O (R03084, EC 4.2.1.10). Catalysed by 3-dehydroquinate dehydratase II: CO230_01740.
4. 3-Dehydroshikimate <=> Shikimate. Reaction R02413. No gene is listed for this step.
5. Shikimate => Shikimate 3-phosphate. ATP + Shikimate <=> ADP + Shikimate 3-phosphate (R02412, EC 2.7.1.71). Catalysed by shikimate kinase: CO230_03215.
6. Shikimate 3-phosphate <=> 5-O-(1-Carboxyvinyl)-3-phosphoshikimate. Phosphoenolpyruvate + Shikimate 3-phosphate <=> Orthophosphate + 5-O-(1-Carboxyvinyl)-3-phosphoshikimate (R03460, EC 2.5.1.19). Catalysed by 3-phosphoshikimate 1-carboxyvinyltransferase: CO230_01810.
7. 5-O-(1-Carboxyvinyl)-3-phosphoshikimate => Chorismate. 5-O-(1-Carboxyvinyl)-3-phosphoshikimate <=> Chorismate + Orthophosphate (R01714, EC 4.2.3.5). Catalysed by chorismate synthase: CO230_10190.

Tyrosine biosynthesis, chorismate => HPP => tyrosine (module M00025, partly present):
1. Chorismate <=> Prephenate (R01715, EC 5.4.99.5). Catalysed by chorismate mutase: CO230_06320.
2. Prephenate <=> 3-(4-Hydroxyphenyl)pyruvate. Prephenate + NAD+ <=> 3-(4-Hydroxyphenyl)pyruvate + CO2 + NADH + H+ (R01728, EC 1.3.1.12). Catalysed by prephenate dehydrogenase: CO230_04940.
3. 3-(4-Hydroxyphenyl)pyruvate <=> L-Tyrosine. L-Tyrosine + 2-Oxoglutarate <=> 3-(4-Hydroxyphenyl)pyruvate + L-Glutamate (R00734, EC 2.6.1.1, 2.6.1.9). Catalysed by aspartate aminotransferase: CO230_06245, CO230_09735, CO230_05110; histidinol-phosphate aminotransferase: hisC (CO230_05590).

Further reactions:
Phenylpyruvate <=> L-Phenylalanine. L-Phenylalanine + 2-Oxoglutarate <=> Phenylpyruvate + L-Glutamate (R00694, EC 2.6.1.1, 2.6.1.9). Catalysed by aspartate aminotransferase: CO230_06245, CO230_09735, CO230_05110; histidinol-phosphate aminotransferase: hisC.
Indoleglycerol phosphate <=> Indole. Indoleglycerol phosphate <=> Indole + D-Glyceraldehyde 3-phosphate (R02340, EC 4.2.1.20). Catalysed by tryptophan synthase alpha chain: CO230_04840; tryptophan synthase beta chain: trpB.
Indole => L-Tryptophan. L-Serine + Indole <=> L-Tryptophan + H2O (R00674, EC 4.2.1.20). Catalysed by tryptophan synthase alpha chain: CO230_04840; tryptophan synthase beta chain: trpB.

Modules complete in this genome:
Tryptophan biosynthesis, chorismate => tryptophan (M00023)
